One subsystem of Gut microbiome atlas model msp_0144, a genome-scale metabolic model of [Clostridium] sp. CAG:138 (metagenomic species pangenome msp_0144): 5 reactions.
The model file names no subsystems; reactions are grouped by the subsystem or pathway that their identifiers have in BiGG, VMH, KEGG or MetaCyc, so a group may be only a fragment of its pathway.

reaction | equation | compartment | EC | gene rule | PMID
ATP:D-glucose 6-phosphotransferase | ATP + D-Glucose => ADP + D-glucose-6-phosphate | cytosol | 2.7.1.1, 2.7.1.2 | - | -
1D-myo-Inositol 3-phosphate phosphahydrolase | H2O + Inositol 3-phosphate => Phosphate + H+ + L-Inositol | cytosol | 3.1.3.25 | - | -
dTTP:alpha-D-glucose-1-phosphate thymidylyltransferase | Glucose-1-phosphate + TTP <=> PPi + dTDPglucose | cytosol | 2.7.7.24, 2.7.7.33 | - | -
dTDPglucose 4,6-hydro-lyase | dTDPglucose => H2O + dTDP-4-oxo-6-deoxy-D-glucose | cytosol | 4.2.1.46 | - | -
dTDP-6-deoxy-L-mannose:NADP+ 4-oxidoreductase | NADPH + H+ + dTDP-4-oxo-L-rhamnose => NADP + dTDP-rhamnose | cytosol | 1.1.1.133 | - | -

Subsystem: Streptomycin biosynthesis